EMBL GEMs Lactobacillus sanfranciscensis TMW 1 1304: Glycine and Serine Metabolism
Organism: Lactobacillus sanfranciscensis TMW 1 1304
3 reactions and 2 genes.
The model file names no subsystems; reactions are grouped by the subsystem or pathway that their identifiers have in BiGG, VMH, KEGG or MetaCyc, so a group may be only a fragment of its pathway.

1. Glycine hydroxymethyltransferase, reversible (GHMT2r), EC 2.1.2.1
   L-Serine + 5,6,7,8-Tetrahydrofolate <=> Glycine + H2O + 5,10-Methylenetetrahydrofolate  (cytosol)
   Genes: WP_014082206.1

2. Glycine C-acetyltransferase (GLYAT), EC 2.3.1.37
   Acetyl-CoA + Glycine <=> L-2-Amino-3-oxobutanoate + CoA  (cytosol)

3. Glycerate kinase (GLYCK2), EC 2.7.1.31
   ATP + (R)-Glycerate => D-Glycerate 2-phosphate + ADP + H+  (cytosol)
   Genes: WP_041817975.1